A KEGG organism pathway
Organism: Saccharolobus islandicus M.16.4 (Prokaryotes > Archaea > Thermoproteota > Saccharolobus)
The steps and any description are KEGG's general ones. This genome's genes are matched to them by orthology.

Reaction sequence 1:
(1) ADP => dADP. dADP + Thioredoxin disulfide + H2O <=> Thioredoxin + ADP (R02017, EC 1.17.4.1). Catalysed by ribonucleoside-diphosphate reductase alpha chain: M164_1277; ribonucleoside-diphosphate reductase beta chain: M164_0307.
(2) dADP <=> dATP. ATP + dADP <=> ADP + dATP (R01137, EC 2.7.4.6). Catalysed by nucleoside-diphosphate kinase: M164_1915.
(3) New starting compound: GDP => dGDP. dGDP + Thioredoxin disulfide + H2O <=> GDP + Thioredoxin (R02019, EC 1.17.4.1). Catalysed by ribonucleoside-diphosphate reductase alpha chain: M164_1277; ribonucleoside-diphosphate reductase beta chain: M164_0307.
(4) dGDP <=> dGTP. ATP + dGDP <=> ADP + dGTP (R01857, EC 2.7.4.6). Catalysed by nucleoside-diphosphate kinase: M164_1915.
(5) New starting compound: CDP => dCDP. dCDP + Thioredoxin disulfide + H2O <=> Thioredoxin + CDP (R02024, EC 1.17.4.1). Catalysed by ribonucleoside-diphosphate reductase alpha chain: M164_1277; ribonucleoside-diphosphate reductase beta chain: M164_0307.
(6) dCDP <=> dCTP. ATP + dCDP <=> ADP + dCTP (R02326, EC 2.7.4.6). Catalysed by nucleoside-diphosphate kinase: M164_1915.
(7) New starting compound: UDP <=> dUDP. dUDP + Thioredoxin disulfide + H2O <=> Thioredoxin + UDP (R02018, EC 1.17.4.1). Catalysed by ribonucleoside-diphosphate reductase alpha chain: M164_1277; ribonucleoside-diphosphate reductase beta chain: M164_0307.
(8) dUDP <=> dUTP. ATP + dUDP <=> ADP + dUTP (R02331, EC 2.7.4.6). Catalysed by nucleoside-diphosphate kinase: M164_1915.

Reaction sequence 2:
(1) UMP <=> UDP. ATP + UMP <=> ADP + UDP (R00158, EC 2.7.4.22). Catalysed by uridylate kinase: M164_1231.
(2) UDP <=> UTP. ATP + UDP <=> ADP + UTP (R00156, EC 2.7.4.6). Catalysed by nucleoside-diphosphate kinase: M164_1915.
(3) UTP => CTP. ATP + UTP + Ammonia <=> ADP + Orthophosphate + CTP (R00571, EC 6.3.4.2). Catalysed by CTP synthase: M164_1940. Alternatively: ATP + UTP + L-Glutamine + H2O <=> ADP + Orthophosphate + CTP + L-Glutamate (R00573, EC 6.3.4.2). Catalysed by CTP synthase: M164_1940.
(4) CTP <=> CDP. ATP + CDP <=> ADP + CTP (R00570, EC 2.7.4.6). Catalysed by nucleoside-diphosphate kinase: M164_1915.

Reaction sequence 3:
(1) IMP => N6-(1,2-Dicarboxyethyl)-AMP. GTP + IMP + L-Aspartate <=> GDP + Orthophosphate + N6-(1,2-Dicarboxyethyl)-AMP (R01135, EC 6.3.4.4). Catalysed by adenylosuccinate synthase: M164_1903.
(2) N6-(1,2-Dicarboxyethyl)-AMP => AMP. N6-(1,2-Dicarboxyethyl)-AMP <=> Fumarate + AMP (R01083, EC 4.3.2.2). Catalysed by adenylosuccinate lyase: M164_1906.
(3) AMP <=> ADP. ATP + AMP <=> 2 ADP (R00127, EC 2.7.4.3). Catalysed by adenylate kinase: M164_1438; adenylate kinase: M164_1691.
(4) ADP <=> ATP. ATP + NDP <=> ADP + Nucleoside triphosphate (R00331, EC 2.7.4.6). Catalysed by nucleoside-diphosphate kinase: M164_1915.

Reaction sequence 4 (genes listed for only part of it):
(1) UDP <=> dUDP. Reaction R02018 (M164_1277, M164_0307), as in step 7 of reaction sequence 1.
(2) dUDP <=> dUTP. Reaction R02331 (M164_1915), as in step 8 of reaction sequence 1.
(3) dUTP => dUMP. Reaction R02100. No gene is listed for this step.
(4) dUMP => dTMP. 5,10-Methylenetetrahydrofolate + dUMP + NADPH + H+ <=> Tetrahydrofolate + dTMP + NADP+ (R06613, EC 2.1.1.148). Catalysed by thymidylate synthase (FAD): M164_1828.
(5) dTMP => dTDP. ATP + dTMP <=> ADP + dTDP (R02094, EC 2.7.4.9). Catalysed by dTMP kinase: M164_0390, M164_0391, M164_1352.
(6) dTDP <=> dTTP. ATP + dTDP <=> ADP + dTTP (R02093, EC 2.7.4.6). Catalysed by nucleoside-diphosphate kinase: M164_1915.

Reaction sequence 5 (genes listed for only part of it):
(1) IMP => Xanthosine 5'-phosphate. Reaction R01130. No gene is listed for this step.
(2) Xanthosine 5'-phosphate => GMP. ATP + Xanthosine 5'-phosphate + Ammonia <=> AMP + Diphosphate + GMP (R01230, EC 6.3.5.2). Catalysed by GMP synthase (glutamine-hydrolysing): M164_0258, M164_2138. Alternatively: ATP + Xanthosine 5'-phosphate + L-Glutamine + H2O <=> AMP + Diphosphate + GMP + L-Glutamate (R01231, EC 6.3.5.2). Catalysed by GMP synthase (glutamine-hydrolysing): M164_0258, M164_2138.
(3) GMP <=> GDP. Reaction R00332. No gene is listed for this step.
(4) GDP <=> GTP. ATP + GDP <=> ADP + GTP (R00330, EC 2.7.4.6). Catalysed by nucleoside-diphosphate kinase: M164_1915.

Further reactions:
Cytosine => Uracil. Cytosine + H2O <=> Uracil + Ammonia (R00974, EC 3.5.4.1). Catalysed by cytosine/creatinine deaminase: M164_2538.
Uracil => UMP. UMP + Diphosphate <=> Uracil + 5-Phospho-alpha-D-ribose 1-diphosphate (R00966, EC 2.4.2.9). Catalysed by uracil phosphoribosyltransferase: M164_1912.
CMP <=> CDP. ATP + CMP <=> ADP + CDP (R00512, EC 2.7.4.25). Catalysed by CMP/dCMP kinase: M164_1441.
dUMP => dUDP. ATP + dUMP <=> ADP + dUDP (R02098, EC 2.7.4.9). Catalysed by dTMP kinase: M164_0390, M164_0391, M164_1352.
dCMP <=> dCDP. ATP + dCMP <=> ADP + dCDP (R01665, EC 2.7.4.25). Catalysed by CMP/dCMP kinase: M164_1441.
dCTP => dUTP. dCTP + H2O <=> dUTP + Ammonia (R02325, EC 3.5.4.13). Catalysed by dCTP deaminase: M164_1952, M164_2404.
ATP => ADP. ATP + H2O <=> ADP + Orthophosphate (R00086, EC 3.6.1.15). Catalysed by nucleoside-triphosphatase: M164_2769.
XTP => Xanthosine 5'-phosphate. XTP + H2O <=> Xanthosine 5'-phosphate + Diphosphate (R02720, EC 3.6.1.66). Catalysed by XTP/dITP diphosphohydrolase: M164_1722.
dIDP <=> dITP. ATP + dIDP <=> ADP + dITP (R03530, EC 2.7.4.6). Catalysed by nucleoside-diphosphate kinase: M164_1915.
dITP => 2'-Deoxyinosine 5'-phosphate. dITP + H2O <=> 2'-Deoxyinosine 5'-phosphate + Diphosphate (R03531, EC 3.6.1.66). Catalysed by XTP/dITP diphosphohydrolase: M164_1722.
XTP => XDP. XTP + H2O <=> XDP + Orthophosphate (R12589, EC 3.6.1.73). Catalysed by inosine/xanthosine triphosphatase: M164_0048.
ITP => IDP. ITP + H2O <=> IDP + Orthophosphate (R00719, EC 3.6.1.73). Catalysed by inosine/xanthosine triphosphatase: M164_0048.
IDP <=> ITP. ATP + IDP <=> ADP + ITP (R00722, EC 2.7.4.6). Catalysed by nucleoside-diphosphate kinase: M164_1915.
dAMP <=> dADP. ATP + dAMP <=> ADP + dADP (R01547, EC 2.7.4.3). Catalysed by adenylate kinase: M164_1438; adenylate kinase: M164_1691.

The pathway described above: Nucleotide metabolism - Saccharolobus islandicus M.16.4
KEGG pathway sid01232
Class: Pathway map

Modules complete in this genome:
Adenine ribonucleotide biosynthesis, IMP => ADP,ATP (M00049)
Pyrimidine ribonucleotide biosynthesis, UMP => UDP/UTP,CDP/CTP (M00052)
Deoxyribonucleotide biosynthesis, ADP/GDP/CDP/UDP => dATP/dGTP/dCTP/dUTP (M00053)
